One subsystem of AGORA2 Escherichia coli O104 H4 str H112180280, a genome-scale metabolic model of Escherichia coli O104 H4 str H112180280, version 2.01: 19 reactions and 12 genes.

reaction | equation | compartment | EC | gene rule | PMID
8-amino-7-oxononanoate synthase | L-alanine + proton + Pimeloyl-CoA <=> 8-Amino-7-oxononanoate + Carbon dioxide + Coenzyme A | cytosol | 2.3.1.47 | - | -
adenosylmethionine-8-amino-7-oxononanoate transaminase | 8-Amino-7-oxononanoate + S-Adenosyl-L-methionine <=> S-Adenosyl-4-methylthio-2-oxobutanoate + 7,8-Diaminononanoate | cytosol | 2.6.1.62 | 1042804.3.243.peg | -
dethiobiotin synthase | ATP + Carbon dioxide + 7,8-Diaminononanoate => ADP + Dethiobiotin + 3 proton + hydrogenphosphate | cytosol | 6.3.3.3 | 1042804.3.1306.peg or 1042804.3.247.peg | -
Biotin synthase | S-Adenosyl-L-methionine + Dethiobiotin + Sulfur => Biotin + 5-Deoxyadenosine + proton + L-methionine | cytosol | 2.8.1.6 | 1042804.3.244.peg | -
Biotin-amide amidohydrolase | Biotin amide + Water <=> Biotin + Ammonium | cytosol | - | WP_001298964.1 or GQU_RS0224645 | -
Biotin sulfoxide reductase | d-biotin d-sulfoxide + proton + Nicotinamide adenine dinucleotide - reduced => Biotin + Water + Nicotinamide adenine dinucleotide | cytosol | 1.-.-.- | GQU_RS0222250 | -
Biotin sulfoxide reductase | d-biotin d-sulfoxide + proton + Nicotinamide adenine dinucleotide phosphate - reduced => Biotin + Water + Nicotinamide adenine dinucleotide phosphate | cytosol | 1.-.-.- | GQU_RS0222250 | -
biotin-carboxyl-carrier-protein:carbon-dioxide ligase (ADP-forming) | Holocarboxylase (biotin covalent bound to Lys residue of apoC) + ATP + Bicarbonate => ADP + Carboxybiotin-carboxyl-carrier protein + proton + hydrogenphosphate | cytosol | - | (unknown gene and GQU_RS0220640 and GQU_RS0224730 and GQU_RS0220645) or WP_000815551.1 | -
Biotinidase (Biotin) | Biocytin + Water => Biotin + L-lysine | cytosol | 3.5.1.12 | WP_001298964.1 or GQU_RS0224645 | -
Malonyl-CoA methyltransferase BioC | S-Adenosyl-L-methionine + Malonyl-CoA => S-Adenosyl-L-homocysteine + Malonyl-CoA methyl ester | cytosol | 2.1.1.197 | - | -
Malonyl-CoA condensation catalyzed by FabH | proton + Malonyl-[acyl-carrier protein] + Malonyl-CoA methyl ester => 3-ketoglutaryl-ACP methyl ester + Carbon dioxide + Coenzyme A | cytosol | - | - | -
3-ketoacyl-ACP-reductase (FabG) | 3-ketoglutaryl-ACP methyl ester + proton + Nicotinamide adenine dinucleotide phosphate - reduced => 3-hydroxyglutaryl-ACP methyl ester + Nicotinamide adenine dinucleotide phosphate | cytosol | - | - | -
3-hydroxyacyl-ACP-dehydratase (FabZ) | 3-hydroxyglutaryl-ACP methyl ester => Enoylglutaryl-ACP methyl ester + Water | cytosol | - | - | -
Enoyl-ACP-reductase (FabI) | Enoylglutaryl-ACP methyl ester + proton + Nicotinamide adenine dinucleotide phosphate - reduced => Glutaryl-ACP methyl ester + Nicotinamide adenine dinucleotide phosphate | cytosol | - | - | -
Glutaryl-ACP condensation catalyzed by FabB or FabF | Glutaryl-ACP methyl ester + proton + Malonyl-[acyl-carrier protein] => 3-ketopimeloyl-ACP methyl ester + acyl carrier protein + Carbon dioxide | cytosol | - | - | -
3-ketoacyl-ACP-reductase (FabG) | 3-ketopimeloyl-ACP methyl ester + proton + Nicotinamide adenine dinucleotide phosphate - reduced => 3-hydroxypimeloyl-ACP methyl ester + Nicotinamide adenine dinucleotide phosphate | cytosol | - | - | -
3-hydroxyacyl-ACP-dehydratase (FabZ) | 3-hydroxypimeloyl-ACP methyl ester => Enoylpimeloyl-ACP methyl ester + Water | cytosol | - | - | -
Enoyl-ACP-reductase (FabI) | Enoylpimeloyl-ACP methyl ester + proton + Nicotinamide adenine dinucleotide phosphate - reduced => Nicotinamide adenine dinucleotide phosphate + Pimeloyl-ACP methyl ester | cytosol | - | - | -
Cleavage of ester from pimeloyl-ACP methyl ester (BioH) | Water + Pimeloyl-ACP methyl ester => proton + methanol + Pimeloyl-ACP | cytosol | 3.1.1.85 | 1042804.3.3096_4.peg | -

Genes: 1042804.3.243.peg, WP_001298964.1, GQU_RS0224645, GQU_RS0222250, GQU_RS0220640, GQU_RS0224730, GQU_RS0220645, WP_000815551.1, 1042804.3.244.peg, 1042804.3.1306.peg, 1042804.3.247.peg, 1042804.3.3096_4.peg

Subsystem: Biotin metabolism